De Novo Triacylglycerol Biosynthesis TG(22:0/20:2(11Z,14Z)/24:1(15Z)) (PW143800)

Organism: Mus musculus
Category: Metabolic
Propagated by homology from PW037134

Description
A triglyceride (TG, triacylglycerol, TAG, or triacylglyceride) is an ester derived from glycerol and three fatty acids. Triglycerides are the main constituents of body fat in humans and other animals, as well as vegetable fat. They are also present in the blood to enable the bidirectional transference of adipose fat and blood glucose from the liver, and are a major component of human skin oils. (Wikipedia) De novo biosynthesis of triglycerides is also known as the phosphatidic acid pathway, and it is mainly associated with the liver and adipose tissue. All membrane-localized enzymes are coloured dark green in the image. First, dihydroxyacetone phosphate (or glycerone phosphate) from glycolysis is used by the cytosolic enzyme glycerol-3-phosphate dehydrogenase [NAD(+)] to synthesize sn-glycerol 3-phosphate. Second, the mitochondrial outer membrane enzyme glycerol-3-phosphate acyltransferase esterifies an acyl-group to the sn-1 position of sn-glycerol 3-phosphate to form 1-acyl-sn-glycerol 3-phosphate (lysophosphatidic acid or LPA). The next three steps are localized to the endoplasmic reticulum membrane. The enzyme 1-acyl-sn-glycerol-3-phosphate acyltransferase converts LPA into phosphatidic acid (1,2-diacyl-sn-glycerol 3-phosphate) by esterifying an acyl-group to the sn-2 position of the glycerol backbone. Next, magnesium-dependent phosphatidate phosphatase catalyzes the conversion of phosphatidic acid into diacylglycerol. Last, the enzyme diacylglycerol O-acyltransferase synthesizes triacylglycerol from diacylglycerol and a fatty acyl-CoA.

Reactions among these elements
1. Dihydroxyacetone phosphate + NADH => Glycerol 3-phosphate + NAD; catalyst: Glycerol-3-phosphate dehydrogenase [NAD(+)], cytoplasmic (Gpd1)
2. Docosanoyl-CoA + Glycerol 3-phosphate => Coenzyme A + LysoPA(22:0/0:0); catalyst: Glycerol-3-phosphate acyltransferase (Gpam)
3. LysoPA(22:0/0:0) + Eicosadienoyl-CoA => Coenzyme A + PA(22:0/20:2(11Z,14Z)); catalyst: 1-Acyl-sn-glycerol-3-phosphate acyltransferase
4. PA(22:0/20:2(11Z,14Z)) + Water => DG(22:0/20:2(11Z,14Z)/0:0) + Phosphate; catalyst: Phosphatidate phosphatase
5. DG(22:0/20:2(11Z,14Z)/0:0) + Nervonoyl-CoA => TG(22:0/20:2(11Z,14Z)/24:1(15Z)) + Coenzyme A; catalyst: Diacylglycerol O-acyltransferase

Proteins
Glycerol-3-phosphate dehydrogenase [NAD(+)], cytoplasmic (Gpd1, P13707); Glycerol-3-phosphate dehydrogenase [NAD(+)], cytoplasmic (Gpd1, Q5DTS5); Glycerol-3-phosphate acyltransferase; 1-acyl-sn-glycerol-3-phosphate acyltransferase

Genes in the diagram
Gpam, Agpat1, Lpin1, Dgat1

Metabolites
Coenzyme A; DG(22:0/20:2(11Z,14Z)/0:0); Dihydroxyacetone phosphate; Docosanoyl-CoA; Eicosadienoyl-CoA; Glycerol 3-phosphate; Hydrogen Ion; LysoPA(22:0/0:0); NAD; NADH; Nervonoyl-CoA; PA(22:0/20:2(11Z,14Z)); Phosphate; TG(22:0/20:2(11Z,14Z)/24:1(15Z)); Water